One subsystem of Phenylobacterium-zucineum (paromita98/RECONSTRUCTION-OF-GENOME-SCALE-METABOLIC-MODEL), a genome-scale metabolic model of Phenylobacterium zucineum: 19 reactions and 11 genes.

1. Propanoate:CoA ligase (AMP-forming), EC 6.2.1.17
   ATP + CoA + Propionate → H+ + AMP + PPi + Propionyl-CoA  (cytosol)
   Genes: NC_011144_1_3239391_3241313 or NC_011144_1_3860607_3862535

2. L-Leucine:2-oxoglutarate aminotransferase, EC 2.6.1.42
   2-Oxoglutarate + L-Leucine ⇌ L-Glutamate + 4MOP  (cytosol)
   Genes: NC_011144_1_2259604_2258531 or NC_011144_1_2675833_2674814

3. L-Valine:2-oxoglutarate aminotransferase, EC 2.6.1.42
   2-Oxoglutarate + L-Valine ⇌ L-Glutamate + 3-Methyl-2-oxobutanoate  (cytosol)
   Genes: NC_011144_1_2259604_2258531 or NC_011144_1_2675833_2674814

4. L-Isoleucine:2-oxoglutarate aminotransferase, EC 2.6.1.42
   2-Oxoglutarate + L-Isoleucine ⇌ L-Glutamate + 3MOP  (cytosol)
   Genes: NC_011144_1_2259604_2258531 or NC_011144_1_2675833_2674814

5. 2,3-Dihydroxy-3-methylbutanoate hydro-lyase, EC 4.2.1.9
   2,3-Dihydroxy-isovalerate → H2O + 3-Methyl-2-oxobutanoate  (cytosol)
   Genes: NC_011144_1_2209947_2208301 or NC_011144_1_2320836_2319124 or NC_011144_1_2824510_2822720 or NC_011144_1_3686846_3685047

6. ATP:propanoate adenylyltransferase, EC 6.2.1.17
   ATP + Propionate → PPi + Propionyladenylate  (cytosol)
   Genes: NC_011144_1_3239391_3241313 or NC_011144_1_3860607_3862535

7. Propionyladenylate:CoA propionyltransferase, EC 6.2.1.17
   CoA + Propionyladenylate → H+ + AMP + Propionyl-CoA  (cytosol)
   Genes: NC_011144_1_3239391_3241313 or NC_011144_1_3860607_3862535

8. 2-oxobutanoate:ferredoxin 2-oxidoreductase (CoA-propionylating), EC 1.2.7.1, 1.2.7.2
   CoA + 2-Oxobutyrate + 2 Oxidizedferredoxin → CO2 + H+ + Propionyl-CoA + 2 Reducedferredoxin  (cytosol)
   Genes: NC_011143_1_152182_150575

9. (R)-2,3-Dihydroxy-3-methylbutanoate hydro-lyase, EC 4.2.1.9
   (2R)-2,3-dihydroxy-3-methylbutanoate → H2O + 3-Methyl-2-oxobutanoate  (cytosol)
   Genes: NC_011144_1_2209947_2208301 or NC_011144_1_2320836_2319124 or NC_011144_1_2824510_2822720 or NC_011144_1_3686846_3685047

10. pyruvate:pyruvate acetaldehydetransferase (decarboxylating), EC 2.2.1.6, 4.1.3.18
   2 Pyruvate + H+ → CO2 + ALCTT  (cytosol)
   Genes: NC_011144_1_967268_965556

11. 2-Acetolactate pyruvate-lyase (carboxylating), EC 2.2.1.6, 4.1.3.18
   ALCTT + TPP ⇌ Pyruvate + 2-Hydroxyethyl-ThPP  (cytosol)
   Genes: NC_011144_1_967268_965556

12. pyruvate:thiamin diphosphate acetaldehydetransferase (decarboxylating), EC 2.2.1.6, 4.1.3.18
   Pyruvate + H+ + TPP → CO2 + 2-Hydroxyethyl-ThPP  (cytosol)
   Genes: NC_011144_1_967268_965556

13. (S)-2-Aceto-2-hydroxybutanoate pyruvate-lyase (carboxylating), EC 2.2.1.6, 4.1.3.18
   2-Hydroxyethyl-ThPP + 2-Oxobutyrate ⇌ TPP + 2-Aceto-2-hydroxybutanoate  (cytosol)
   Genes: NC_011144_1_967268_965556

14. (S)-2-Acetolactate pyruvate-lyase (carboxylating), EC 2.2.1.6, 4.1.3.18
   TPP + (2S)-2-hydroxy-2-methyl-3-oxobutanoate ⇌ Pyruvate + 2-Hydroxyethyl-ThPP  (cytosol)
   Genes: NC_011144_1_967268_965556

15. pyruvate:2-oxobutanoate acetaldehydetransferase (decarboxylating), EC 2.2.1.6, 4.1.3.18
   Pyruvate + H+ + 2-Oxobutyrate → CO2 + 2-Aceto-2-hydroxybutanoate  (cytosol)
   Genes: NC_011144_1_967268_965556

16. ketol-acid reductoisomerase (2-Acetolactate), EC 1.1.1.86, 1.1.1.89
   H+ + NADPH + 2-Aceto-2-hydroxybutanoate ⇌ NADP + 2,3-Dihydroxy-3-methylvalerate  (cytosol)
   Genes: NC_011144_1_856887_857903

17. (R)-2,3-Dihydroxy-3-methylpentanoate hydro-lyase, EC 4.2.1.9
   2,3-Dihydroxy-3-methylvalerate → H2O + 3MOP  (cytosol)
   Genes: NC_011144_1_2209947_2208301 or NC_011144_1_2320836_2319124 or NC_011144_1_2824510_2822720 or NC_011144_1_3686846_3685047

18. dihydroxy-acid dehydratase (2,3-dihydroxy-3-methylpentanoate), EC 4.2.1.9
   2,3-Dihydroxy-3-methylvalerate → H2O + (R)-2-Oxo-3-methylpentanoate  (cytosol)
   Genes: NC_011144_1_2209947_2208301 or NC_011144_1_2320836_2319124 or NC_011144_1_2824510_2822720 or NC_011144_1_3686846_3685047

19. pyruvate:pyruvate acetaldehydetransferase (decarboxylating), EC 2.2.1.6, 4.1.3.18
   2 Pyruvate + H+ → CO2 + (2S)-2-hydroxy-2-methyl-3-oxobutanoate  (cytosol)
   Genes: NC_011144_1_967268_965556

Genes: NC_011144_1_967268_965556, NC_011144_1_3239391_3241313, NC_011144_1_3860607_3862535, NC_011144_1_2259604_2258531, NC_011144_1_2675833_2674814, NC_011144_1_2209947_2208301, NC_011144_1_2320836_2319124, NC_011144_1_2824510_2822720, NC_011144_1_3686846_3685047, NC_011143_1_152182_150575, NC_011144_1_856887_857903

Subsystem: L-isoleucine biosynthesis IV